One subsystem of Model Exported from COBRA Toolbox (ankueken/concordant_complexes), a genome-scale metabolic model of Arabidopsis thaliana: 4 reactions and 4 genes.

reaction | equation | compartment | EC | gene rule | PMID
ATP sulfurylase | ATP + Sulfate -> Diphosphate, Pyrophosphate + Adenosine 5-phosphosulfate | unknownCompartment2 | 2.7.7.4 | - | -
APS reductase | Adenosine 5-phosphosulfate + 2 Glutathione -> H+, proton + Adenosine 5-phosphate + Sulfite + Glutathione disulfide | unknownCompartment2 | 1.8.4.9 | gp_G@_FOUR__G__ZERO____FOUR____SIX____ONE____ZERO__ or gp_G@_ONE__G__SIX____TWO____ONE____EIGHT____ZERO__ or gp_G@_FOUR__G__TWO____ONE____NINE____NINE____ZERO__ | -
GSSG reductase | H+, proton + NADPH + Glutathione disulfide -> NADP+ + 2 Glutathione | unknownCompartment2 | 1.8.1.7 | - | -
SO3 reductase | 7 H+, proton + 3 Reduced ferredoxin + Sulfite -> 3 H2O, water + 3 Oxidized ferredoxin + Hydrogen sulfide | unknownCompartment2 | 1.8.7.1 | gp_G@_FIVE__G__ZERO____FOUR____FIVE____NINE____ZERO__ | -

Genes: gp_G@_FOUR__G__ZERO____FOUR____SIX____ONE____ZERO__, gp_G@_ONE__G__SIX____TWO____ONE____EIGHT____ZERO__, gp_G@_FOUR__G__TWO____ONE____NINE____NINE____ZERO__, gp_G@_FIVE__G__ZERO____FOUR____FIVE____NINE____ZERO__

Subsystem: sulfur assimilation